1637509.0 (lanl/friendlyNets): Reactions with no subsystem (part 1 of 2)
Organism: Acinetobacter sp. N54.MGS-139
325 reactions and 219 genes.

1. palmitoyl-lipoteichoic acid synthesis (n=24), linked, glucose substituted (rxn10298_c0), EC 2.4.1.52
   24 UDP-glucose + Palmitoyllipoteichoic acid (n=24), linked, unsubstituted <-> 24 UDP + Palmitoyllipoteichoic acid (n=24), linked, glucose substituted  (cytosol)
   Genes: WP_002116302.1

2. FACOAL160(ISO) (rxn05250_c0), EC 6.2.1.3
   fa6 + ATP + CoA -> AMP + fa6coa + PPi  (cytosol)
   Genes: WP_002121274.1

3. isohexadecanoyl-glycerol-3-phosphate O-acyltransferase (rxn10210_c0), EC 2.3.1.15
   Glycerol-3-phosphate + fa6coa -> 1-isohexadecanoyl-sn-glycerol 3-phosphate + CoA  (cytosol)
   Genes: WP_005067259.1

4. (S,S)-Butane-2,3-diol:NAD+ oxidoreductase (rxn02632_c0)
   (S,S)-2,3-Butanediol + NAD <-> (S)-Acetoin + NADH + H+  (cytosol)
   Genes: WP_005110937.1 or WP_017481192.1

5. [Acyl-carrier-protein] acetyltransferase (rxn05457_c0)
   Myristoyl-ACP + CoA <-> Myristoyl-CoA + ACP  (cytosol)
   Genes: WP_017481602.1 or WP_017481315.1

6. myristoyl-CoA hydrolase (rxn08441_c0), EC 3.1.2.2
   H2O + Myristoyl-CoA -> CoA + H+ + Myristic acid  (cytosol)
   Genes: WP_017481671.1

7. Lysophospholipase L2 (2-acylglycerophosphoethanolamine, n-C14:0) (rxn08839_c0), EC 3.1.1.5
   2-Acyl-sn-glycero-3-phosphoethanolamine tetradecanoyl + H2O <-> Myristic acid + H+ + Glycerophosphoethanolamine  (cytosol)
   Genes: WP_002115207.1 or WP_017480882.1 or WP_017480719.1

8. Lysophospholipase L1 (2-acylglycerophosphoethanolamine, n-C16:1) (periplasm) (rxn08807_c0), EC 3.1.1.5
   1-Acyl-sn-glycero-3-phosphoethanolamine hexadec-9-enoyl + H2O <-> Glycerophosphoethanolamine + hexadecenoate + H+  (cytosol)
   Genes: WP_002115207.1 or WP_017480882.1 or WP_017480719.1

9. Lysophospholipase L2 (2-acylglycerophosphoethanolamine, n-C12:0) (rxn08838_c0), EC 3.1.1.5
   2-Acyl-sn-glycero-3-phosphoethanolamine dodecanoyl + H2O <-> H+ + Glycerophosphoethanolamine + ddca  (cytosol)
   Genes: WP_002115207.1 or WP_017480882.1 or WP_017480719.1

10. Lysophospholipase L1 (2-acylglycerophosphoethanolamine, n-C18:1) (periplasm) (rxn08809_c0), EC 3.1.1.5
   L-2-Lysophosphatidylethanolamine + H2O <-> H+ + Glycerophosphoethanolamine + octadecenoate  (cytosol)
   Genes: WP_002115207.1 or WP_017480882.1 or WP_017480719.1

11. Lysophospholipase L2 (2-acylglycerophosphoethanolamine, n-C16:0) (rxn08841_c0), EC 3.1.1.5
   2-Acyl-sn-glycero-3-phosphoethanolamine (n-C16:0) + H2O <-> Palmitate + H+ + Glycerophosphoethanolamine  (cytosol)
   Genes: WP_002115207.1 or WP_017480882.1 or WP_017480719.1

12. Lysophospholipase L1 (2-acylglycerophosphotidate, n-C16:0) (periplasm) (rxn08799_c0), EC 3.1.1.5
   1-hexadecanoyl-sn-glycerol 3-phosphate + H2O <-> 2 H+ + Glycerol-3-phosphate + Palmitate  (cytosol)
   Genes: WP_002115207.1 or WP_017480882.1 or WP_017480719.1

13. isopentadecanoyl-CDPdiacylglycerol:sn-glycerol-3-phosphate 3-phosphatidyltransferase (rxn10262_c0), EC 2.7.8.5
   Glycerol-3-phosphate + CDP-1,2-diisopentadecanoylglycerol <-> Diisopentadecanoylphosphatidylglycerophosphate + CMP  (cytosol)
   Genes: WP_002114808.1

14. isopentadecanoyl-Phosphatidylglycerophosphate phosphohydrolase (rxn10268_c0), EC 3.1.3.27
   H2O + Diisopentadecanoylphosphatidylglycerophosphate -> Diisopentadecanoylphosphatidylglycerol + Phosphate + H+  (cytosol)
   Genes: WP_017398990.1

15. anteisopentadecanoyl-glycerol-3-phosphate O-acyltransferase (rxn10209_c0), EC 2.3.1.15
   fa4coa + Glycerol-3-phosphate -> 1-anteisopentadecanoyl-sn-glycerol 3-phosphate + CoA  (cytosol)
   Genes: WP_005067259.1

16. isoheptadecanoyl-glycerol-3-phosphate O-acyltransferase (rxn10205_c0), EC 2.3.1.15
   fa11coa + Glycerol-3-phosphate -> 1-isoheptadecanoyl-sn-glycerol 3-phosphate + CoA  (cytosol)
   Genes: WP_005067259.1

17. Lysophospholipase L2 (2-acylglycerophosphotidate, n-C12:0) (rxn08817_c0), EC 3.1.1.5
   2-dodecanoyl-sn-glycerol 3-phosphate + H2O <-> ddca + 2 H+ + Glycerol-3-phosphate  (cytosol)
   Genes: WP_002115207.1 or WP_017480882.1 or WP_017480719.1

18. Lysophospholipase L1 (2-acylglycerophosphotidate, n-C12:0) (periplasm) (rxn08796_c0), EC 3.1.1.5
   1-dodecanoyl-sn-glycerol 3-phosphate + H2O <-> H+ + Glycerol-3-phosphate + ddca  (cytosol)
   Genes: WP_002115207.1 or WP_017480882.1 or WP_017480719.1

19. Lysophospholipase L2 (2-acylglycerophosphotidate, n-C18:1) (rxn08823_c0), EC 3.1.1.5
   2-octadec-11-enoyl-sn-glycerol 3-phosphate + H2O <-> octadecenoate + 2 H+ + Glycerol-3-phosphate  (cytosol)
   Genes: WP_002115207.1 or WP_017480882.1 or WP_017480719.1

20. Lysophospholipase L1 (2-acylglycerophosphotidate, n-C18:1) (periplasm) (rxn08802_c0), EC 3.1.1.5
   1-octadec-11-enoyl-sn-glycerol 3-phosphate + H2O <-> 2 H+ + Glycerol-3-phosphate + octadecenoate  (cytosol)
   Genes: WP_002115207.1 or WP_017480882.1 or WP_017480719.1

21. anteisopentadecanoyl-CDPdiacylglycerol:sn-glycerol-3-phosphate 3-phosphatidyltransferase (rxn10263_c0), EC 2.7.8.5
   Glycerol-3-phosphate + CDP-1,2-dianteisopentadecanoylglycerol <-> Dianteisopentadecanoylphosphatidylglycerophosphate + CMP  (cytosol)
   Genes: WP_002114808.1

22. anteisopentadecanoyl-Phosphatidylglycerophosphate phosphohydrolase (rxn10269_c0), EC 3.1.3.27
   H2O + Dianteisopentadecanoylphosphatidylglycerophosphate -> Dianteisopentadecanoylphosphatidylglycerol + Phosphate + H+  (cytosol)
   Genes: WP_017398990.1

23. glycerol-3-phosphate acyltransferase (C18:0) (rxn08551_c0), EC 2.3.1.15
   Octadecanoyl-ACP + H+ + Glycerol-3-phosphate -> 1-octadecanoyl-sn-glycerol 3-phosphate + ACP  (cytosol)
   Genes: WP_005067259.1

24. stearyl-ACP:[acyl-carrier-protein] transferase (rxn05459_c0), EC 2.3.1.3
   Octodecanoyl-ACP + CoA + H+ <-> strcoa + ACP  (cytosol)
   Genes: WP_017481602.1 or WP_017481315.1

25. acyl-[acyl-carrier-protein] synthetase  (n-C16:1) (rxn08017_c0), EC 6.2.1.20
   ATP + ACP + hexadecenoate -> Hexadecenoyl-ACP + PPi + AMP + 2 H+  (cytosol)
   Genes: WP_001279871.1

26. glycerol-3-phosphate acyltransferase (C16:1) (rxn08550_c0), EC 2.3.1.15
   2 H+ + Glycerol-3-phosphate + Hexadecenoyl-ACP -> 1-hexadec-9-enoyl-sn-glycerol 3-phosphate + ACP  (cytosol)
   Genes: WP_005067259.1

27. laurate-[acyl-carrier-protein] ligase (rxn08020_c0), EC 6.2.1.20
   ATP + ddca + ACP -> PPi + AMP + H+ + Dodecanoyl-ACP  (cytosol)
   Genes: WP_001279871.1

28. glycerol-3-phosphate acyltransferase (C12:0) (rxn08546_c0), EC 2.3.1.15
   Glycerol-3-phosphate + Dodecanoyl-ACP -> ACP + 1-dodecanoyl-sn-glycerol 3-phosphate  (cytosol)
   Genes: WP_005067259.1 or WP_001279871.1

29. acyl-[acyl-carrier-protein] synthetase  (n-C14:1) (rxn08015_c0), EC 6.2.1.20
   ATP + ACP + tetradecenoate -> PPi + AMP + 2 H+ + Tetradecenoyl-ACP  (cytosol)
   Genes: WP_001279871.1

30. glycerol-3-phosphate acyltransferase (C14:1) (rxn08548_c0), EC 2.3.1.15
   Tetradecenoyl-ACP + 2 H+ + Glycerol-3-phosphate -> ACP + 1-tetradec-7-enoyl-sn-glycerol 3-phosphate  (cytosol)
   Genes: WP_005067259.1 or WP_001279871.1

31. biomass (bio1)
   0.00280616 Spermidine + 0.00280616 Mn2+ + 0.0250106 core oligosaccharide lipid A + 0.00280616 Ca2+ + 0.0311453 Stearoylcardiolipin (B. subtilis) + 0.00280616 Cl- + 0.00280616 Calomide + 0.00280616 Tetrahydrofolate + 0.00280616 Ubiquinone-8 + 0.00280616 Heme + 0.00280616 Fe2+ + 0.0250106 Peptidoglycan polymer (n subunits) + 0.00280616 Menaquinone 8 + 0.00280616 Riboflavin + 0.00280616 NAD + 0.00280616 Siroheme + 40.1102 ATP + 0.219088 L-Glutamate + 0.0908319 UTP + 0.00280616 FMN + 0.00280616 CoA + 0.0311453 phosphatidylethanolamine dioctadecanoyl + 0.0311453 Phosphatidylglycerol dioctadecanoyl + 0.00280616 Sulfate + 0.427934 L-Alanine + DNA replication + 0.00280616 Zn2+ + 0.211073 L-Threonine + 0.00280616 10-Formyltetrahydrofolate + 0.00280616 Pyridoxal phosphate + 0.00280616 BIOT + 0.00280616 ACP + 0.246697 L-Arginine + 0.00280616 S-Adenosyl-L-methionine + 0.0157642 TTP + Protein biosynthesis + 0.135407 GTP + 0.375389 L-Leucine + 0.00280616 GSH + 0.00280616 Co2+ + 0.00280616 Cu2+ + 0.200831 L-Aspartate + 0.184355 L-Proline + 0.0841036 CTP + 0.00280616 2-Demethylmenaquinone 8 + 0.241799 L-Isoleucine + 0.219088 L-Glutamine + 0.00280616 NADP + 0.00280616 5-Methyltetrahydrofolate + 0.50987 Glycine + 0.154519 L-Phenylalanine + RNA transcription + 0.00280616 Putrescine + 0.0162769 dCTP + 0.200831 L-Asparagine + 0.127801 L-Methionine + 0.00280616 UDP-N-acetylglucosamine + 0.0157642 dATP + 0.352233 L-Valine + 0.0250106 Bactoprenyl diphosphate + 0.120677 L-Tyrosine + 0.0472019 L-Tryptophan + 0.0162769 dGTP + 0.00280616 fe3 + 0.0761465 L-Cysteine + 0.00280616 TPP + 0.0792636 L-Histidine + 35.5403 H2O + 0.00280616 FAD + 0.179456 L-Serine + 0.00280616 K+ + 0.285438 L-Lysine + 0.00280616 Mg -> 0.00280616 apo-ACP + Biomass + 40 ADP + 40 H+ + 0.4846 PPi + 39.9972 Phosphate + 0.00280616 Dimethylbenzimidazole + 0.0250106 Peptidoglycan polymer (n-1 subunits) + 0.00280616 Cobinamide  (cytosol)

32. Peptidoglycan subunit synthesis (rxn10199_c0)
   Peptidoglycan polymer (n-1 subunits) + Undecaprenyl-diphospho-N-acetylmuramoyl--N-acetylglucosamine-L-ala-D-glu-meso-2-6-diaminopimeloyl-D-ala-D-ala <-> Bactoprenyl diphosphate + Peptidoglycan polymer (n subunits)  (cytosol)
   Genes: WP_017402976.1 or WP_017481733.1

33. Lysophospholipase L1 (2-acylglycerophosphotidate, n-C14:1) (periplasm) (rxn08798_c0), EC 3.1.1.5
   1-tetradec-7-enoyl-sn-glycerol 3-phosphate + H2O -> tetradecenoate + 2 H+ + Glycerol-3-phosphate  (cytosol)
   Genes: WP_002115207.1 or WP_017480882.1 or WP_017480719.1

34. Phosphatidylglycerol synthase (n-C16:0) (rxn09111_c0), EC 2.7.8.5
   CDP-1,2-dihexadecanoylglycerol + Glycerol-3-phosphate <-> Phosphatidylglycerophosphate dihexadecanoyl + CMP  (cytosol)
   Genes: WP_002114808.1

35. phosphatidylglycerol phosphate phosphatase (n-C16:0) (rxn09104_c0), EC 3.1.3.27
   H2O + Phosphatidylglycerophosphate dihexadecanoyl -> Phosphate + H+ + Phosphatidylglycerol dihexadecanoyl  (cytosol)
   Genes: WP_017398990.1

36. apolipoprotein N-acyltransferase (phosphatidylglycerol, periplasm) (rxn08120_c0)
   Phosphatidylglycerol dihexadecanoyl + applipoprotein <-> 2-Acyl-sn-glycero-3-phosphoglycerol hexadecanoyl + H+ + Lipoprotein  (cytosol)
   Genes: WP_005079282.1

37. apolipoprotein N-acyltransferase (phosphatidylethanolamine, periplasm) (rxn08119_c0)
   applipoprotein + phosphatidylethanolamine dihexadecanoyl <-> Lipoprotein + H+ + 2-Acyl-sn-glycero-3-phosphoethanolamine (n-C16:0)  (cytosol)
   Genes: WP_005079282.1

38. Lysophospholipase L2 (2-acylglycerophosphoglycerol, n-C16:0) (rxn08848_c0), EC 3.1.1.5
   H2O + 2-Acyl-sn-glycero-3-phosphoglycerol hexadecanoyl <-> H+ + Palmitate + Glycerophosphoglycerol  (cytosol)
   Genes: WP_002115207.1 or WP_017480882.1 or WP_017480719.1

39. Lysophospholipase L2 (2-acylglycerophosphotidate, n-C16:0) (rxn08820_c0), EC 3.1.1.5
   2-hexadecanoyl-sn-glycerol 3-phosphate + H2O <-> 2 H+ + Glycerol-3-phosphate + Palmitate  (cytosol)
   Genes: WP_002115207.1 or WP_017480882.1 or WP_017480719.1

40. Phosphatidylglycerol synthase (n-C18:1) (rxn09114_c0), EC 2.7.8.5
   CDP-1,2-dioctadec-11-enoylglycerol + Glycerol-3-phosphate <-> Phosphatidylglycerophosphate dioctadec-11-enoyl + CMP  (cytosol)
   Genes: WP_002114808.1

41. phosphatidylglycerol phosphate phosphatase (n-C18:1) (rxn09107_c0), EC 3.1.3.27
   H2O + Phosphatidylglycerophosphate dioctadec-11-enoyl -> Phosphatidylglycerol dioctadec-11-enoyl + Phosphate + H+  (cytosol)
   Genes: WP_017398990.1

42. Lysophospholipase L2 (2-acylglycerophosphotidate, n-C18:0) (rxn08822_c0), EC 3.1.1.5
   2-octadecanoyl-sn-glycerol 3-phosphate + H2O <-> ocdca + 2 H+ + Glycerol-3-phosphate  (cytosol)
   Genes: WP_002115207.1 or WP_017480882.1 or WP_017480719.1

43. isopentadecanoyl-glycerol-3-phosphate O-acyltransferase (rxn10208_c0), EC 2.3.1.15
   fa3coa + Glycerol-3-phosphate -> 1-isopentadecanoyl-sn-glycerol 3-phosphate + CoA  (cytosol)
   Genes: WP_005067259.1

44. Lysophospholipase L1 (2-acylglycerophosphotidate, n-C18:0) (periplasm) (rxn08801_c0), EC 3.1.1.5
   H2O + 1-octadecanoyl-sn-glycerol 3-phosphate <-> H+ + Glycerol-3-phosphate + ocdca  (cytosol)
   Genes: WP_002115207.1 or WP_017480882.1 or WP_017480719.1

45. isohexadecanoyl-CDPdiacylglycerol:sn-glycerol-3-phosphate 3-phosphatidyltransferase (rxn10264_c0), EC 2.7.8.5
   Glycerol-3-phosphate + CDP-1,2-diisohexadecanoylglycerol <-> CMP + Diisohexadecanoylphosphatidylglycerophosphate  (cytosol)
   Genes: WP_002114808.1

46. isohexadecanoyl-Phosphatidylglycerophosphate phosphohydrolase (rxn10270_c0), EC 3.1.3.27
   Diisohexadecanoylphosphatidylglycerophosphate + H2O -> Diisohexadecanoylphosphatidylglycerol + Phosphate + H+  (cytosol)
   Genes: WP_017398990.1

47. Lysophospholipase L2 (2-acylglycerophosphotidate, n-C16:1) (rxn08821_c0), EC 3.1.1.5
   2-hexadec-9-enoyl-sn-glycerol 3-phosphate + H2O <-> 2 H+ + Glycerol-3-phosphate + hexadecenoate  (cytosol)
   Genes: WP_002115207.1 or WP_017480882.1 or WP_017480719.1

48. glycerol-3-phosphate dehydrogenase (menaquinone-8) (rxn08557_c0), EC 1.1.99.5
   Glycerol-3-phosphate + Menaquinone 8 -> Glycerone-phosphate + Menaquinol 8  (cytosol)
   Genes: WP_002115524.1

49. Glycerone phosphate phosphohydrolase (alkaline optimum) (rxn00743_c0), EC 3.1.3.1, 3.1.3.2
   H2O + Glycerone-phosphate -> Phosphate + Glycerone  (cytosol)
   Genes: WP_017398797.1

50. fumarate reductase (rxn08527_c0), EC 1.3.99.1
   Fumarate + Menaquinol 8 <-> Succinate + Menaquinone 8  (cytosol)
   Genes: WP_000833672.1 and (WP_075384165.1 or WP_005005993.1)

51. fumarate reductase (rxn08528_c0), EC 1.3.99.1
   Fumarate + 2-Demethylmenaquinol 8 <-> Succinate + 2-Demethylmenaquinone 8  (cytosol)
   Genes: WP_000833672.1 and (WP_075384165.1 or WP_005005993.1)

52. quinone reductase (rxn08976_c0), EC 1.6.5.2, 1.6.5.3
   2-Demethylmenaquinone 8 + NADH + H+ -> 2-Demethylmenaquinol 8 + NAD  (cytosol)
   Genes: WP_017481050.1 or WP_005067905.1

53. S-adenosylmethione:2-demethylmenaquinone methyltransferase (rxn10094_c0)
   S-Adenosyl-L-methionine + 2-Demethylmenaquinone 8 -> S-Adenosyl-homocysteine + H+ + Menaquinone 8  (cytosol)

54. NADH dehydrogenase (menaquinone-8 & 0 protons) (rxn08971_c0), EC 1.6.5.3
   Menaquinone 8 + NADH + H+ -> Menaquinol 8 + NAD  (cytosol)
   Genes: WP_017481050.1 or WP_005067905.1

55. dihydroorotic acid (menaquinone-8) (rxn08336_c0), EC 1.3.3.1
   S-Dihydroorotate + Menaquinone 8 -> Orotate + Menaquinol 8  (cytosol)
   Genes: WP_005068330.1

56. Malate dehydrogenase (menaquinone 8 as acceptor) (rxn08901_c0), EC 1.1.99.16
   L-Malate + Menaquinone 8 -> Oxaloacetate + Menaquinol 8  (cytosol)
   Genes: WP_017387098.1

57. L-Lactate dehydrogenase (menaquinone) (rxn08793_c0), EC 1.1.2.3
   L-Lactate + Menaquinone 8 -> Pyruvate + Menaquinol 8  (cytosol)
   Genes: WP_000587282.1

58. 2-Acetolactate pyruvate-lyase (carboxylating) (rxn02185_c0), EC 2.2.1.6
   Pyruvate + 2-Hydroxyethyl-ThPP -> TPP + ALCTT  (cytosol)

59. (S)-2-Aceto-2-hydroxybutanoate pyruvate-lyase (carboxylating) (rxn03194_c0), EC 2.2.1.6
   2-Oxobutyrate + 2-Hydroxyethyl-ThPP <-> TPP + 2-Aceto-2-hydroxybutanoate  (cytosol)
   Genes: WP_002114824.1 and WP_017482044.1

60. Phosphatidylglycerol synthase (n-C18:0) (rxn09113_c0), EC 2.7.8.5
   Glycerol-3-phosphate + CDP-1,2-dioctadecanoylglycerol <-> CMP + Phosphatidylglycerophosphate dioctadecanoyl  (cytosol)
   Genes: WP_002114808.1

61. phosphatidylglycerol phosphate phosphatase (n-C18:0) (rxn09106_c0), EC 3.1.3.27
   Phosphatidylglycerophosphate dioctadecanoyl + H2O -> Phosphatidylglycerol dioctadecanoyl + Phosphate + H+  (cytosol)
   Genes: WP_017398990.1

62. stearoyl-cardiolipin synthase (rxn10336_c0)
   2 Phosphatidylglycerol dioctadecanoyl -> Glycerol + Stearoylcardiolipin (B. subtilis)  (cytosol)

63. glycerol-3-phosphate acyltransferase (C14:0) (rxn08547_c0), EC 2.3.1.15
   Glycerol-3-phosphate + Myristoyl-ACP -> ACP + 1-tetradecanoyl-sn-glycerol 3-phosphate  (cytosol)
   Genes: WP_005067259.1

64. 1-tetradecanoyl-sn-glycerol 3-phosphate O-acyltransferase (n-C14:0) (rxn08084_c0), EC 2.3.1.51
   1-tetradecanoyl-sn-glycerol 3-phosphate + H+ + Myristoyl-ACP -> 1,2-ditetradecanoyl-sn-glycerol 3-phosphate + ACP  (cytosol)
   Genes: WP_017482419.1

65. CDP-diacylglycerol synthetase (n-C14:0) (rxn08307_c0), EC 2.7.7.41
   CTP + 1,2-ditetradecanoyl-sn-glycerol 3-phosphate -> PPi + H+ + CDP-1,2-ditetradecanoylglycerol  (cytosol)
   Genes: WP_017385994.1

66. Phosphatidylserine syntase (n-C14:0) (rxn09206_c0), EC 2.7.8.8
   CDP-1,2-ditetradecanoylglycerol + L-Serine -> phosphatidylserine ditetradecanoyl + CMP + 2 H+  (cytosol)
   Genes: WP_002119541.1

67. Phosphatidylserine decarboxylase (n-C14:0) (rxn09198_c0), EC 4.1.1.65
   2 H+ + phosphatidylserine ditetradecanoyl -> phosphatidylethanolamine ditetradecanoyl + CO2  (cytosol)
   Genes: WP_032006660.1

68. Phosphatidylglycerol synthase (n-C14:0) (rxn09109_c0), EC 2.7.8.5
   Glycerol-3-phosphate + CDP-1,2-ditetradecanoylglycerol <-> CMP + Phosphatidylglycerophosphate ditetradecanoyl  (cytosol)
   Genes: WP_002114808.1

69. phosphatidylglycerol phosphate phosphatase (n-C14:0) (rxn09102_c0), EC 3.1.3.27
   Phosphatidylglycerophosphate ditetradecanoyl + H2O -> Phosphatidylglycerol ditetradecanoyl + Phosphate + H+  (cytosol)
   Genes: WP_017398990.1

70. Lysophospholipase L1 (2-acylglycerophosphotidate, n-C14:0) (periplasm) (rxn08797_c0), EC 3.1.1.5
   H2O + 1-tetradecanoyl-sn-glycerol 3-phosphate <-> H+ + Glycerol-3-phosphate + Myristic acid  (cytosol)
   Genes: WP_002115207.1 or WP_017480882.1 or WP_017480719.1

71. isotetradecanoyl-glycerol-3-phosphate O-acyltransferase (rxn10207_c0), EC 2.3.1.15
   fa1coa + Glycerol-3-phosphate -> 1-isotetradecanoyl-sn-glycerol 3-phosphate + CoA  (cytosol)
   Genes: WP_005067259.1

72. myristoyl-glycerol-3-phosphate O-acyltransferase (rxn10203_c0), EC 2.3.1.15
   Glycerol-3-phosphate + Myristoyl-CoA -> CoA + 1-tetradecanoyl-sn-glycerol 3-phosphate  (cytosol)
   Genes: WP_005067259.1

73. glycerol-3-phosphate acyltransferase (C18:1) (rxn08552_c0), EC 2.3.1.15
   2 H+ + Glycerol-3-phosphate + Octadecenoyl-ACP -> ACP + 1-octadec-11-enoyl-sn-glycerol 3-phosphate  (cytosol)
   Genes: WP_005067259.1

74. 1-octadec-7-enoyl-sn-glycerol 3-phosphate O-acyltransferase (n-C18:1) (rxn08089_c0), EC 2.3.1.51
   Octadecenoyl-ACP + H+ + 1-octadec-11-enoyl-sn-glycerol 3-phosphate -> ACP + 1,2-dioctadec-11-enoyl-sn-glycerol 3-phosphate  (cytosol)
   Genes: WP_017482419.1

75. diacylglycerol kinase (n-C18:1) (rxn08300_c0), EC 2.7.1.107
   1,2-Diacyl-sn-glycerol dioctadec-11-enoyl + ATP <-> 1,2-dioctadec-11-enoyl-sn-glycerol 3-phosphate + ADP  (cytosol)
   Genes: WP_002118962.1

76. CDP-diacylglycerol synthetase (n-C18:1) (rxn08312_c0), EC 2.7.7.41
   CTP + 1,2-dioctadec-11-enoyl-sn-glycerol 3-phosphate -> PPi + H+ + CDP-1,2-dioctadec-11-enoylglycerol  (cytosol)
   Genes: WP_017385994.1

77. Phosphatidylserine syntase (n-C18:1) (rxn09211_c0), EC 2.7.8.8
   L-Serine + CDP-1,2-dioctadec-11-enoylglycerol -> phosphatidylserine dioctadec-11-enoyl + CMP + 2 H+  (cytosol)
   Genes: WP_002119541.1

78. Phosphatidylserine decarboxylase (n-C18:1) (rxn09203_c0), EC 4.1.1.65
   2 H+ + phosphatidylserine dioctadec-11-enoyl -> phosphatidylethanolamine dioctadec-11-enoyl + CO2  (cytosol)
   Genes: WP_032006660.1

79. Phosphatidylglycerol synthase (n-C14:1) (rxn09110_c0), EC 2.7.8.5
   Glycerol-3-phosphate + CDP-1,2-ditetradec-7-enoylglycerol <-> CMP + Phosphatidylglycerophosphate ditetradec-7-enoyl  (cytosol)
   Genes: WP_002114808.1

80. phosphatidylglycerol phosphate phosphatase (n-C14:1) (rxn09103_c0), EC 3.1.3.27
   Phosphatidylglycerophosphate ditetradec-7-enoyl + H2O -> Phosphatidylglycerol ditetradec-7-enoyl + Phosphate + H+  (cytosol)
   Genes: WP_017398990.1

81. Lysophospholipase L2 (2-acylglycerophosphotidate, n-C14:0) (rxn08818_c0), EC 3.1.1.5
   2-tetradecanoyl-sn-glycerol 3-phosphate + H2O <-> 2 H+ + Glycerol-3-phosphate + Myristic acid  (cytosol)
   Genes: WP_002115207.1 or WP_017480882.1 or WP_017480719.1

82. Glycerophosphodiester phosphodiesterase (Glycerophosphoserine) (rxn08668_c0), EC 3.1.4.46
   Glycerophosphoserine + H2O <-> L-Serine + H+ + Glycerol-3-phosphate  (cytosol)
   Genes: WP_017482191.1 or WP_005803998.1

83. isohexadecanoyl-CDPdiacylglycerol-serine O-phosphatidyltransferase (rxn10231_c0), EC 2.7.8.8
   CDP-1,2-diisohexadecanoylglycerol + L-Serine -> Diisohexadecanoylphosphatidylserine + CMP + 2 H+  (cytosol)
   Genes: WP_002119541.1

84. isohexadecanoyl-phosphatidylserine decarboxylase (rxn10237_c0), EC 4.1.1.65
   2 H+ + Diisohexadecanoylphosphatidylserine -> Diisohexadecanoylphosphatidylethanolamine + CO2  (cytosol)
   Genes: WP_032006660.1

85. isotetradecanoyl-CDPdiacylglycerol-serine O-phosphatidyltransferase (rxn10228_c0), EC 2.7.8.8
   CDP-1,2-diisotetradecanoylglycerol + L-Serine -> Diisotetradecanoylphosphatidylserine + CMP + 2 H+  (cytosol)
   Genes: WP_002119541.1

86. isotetradecanoyl-phosphatidylserine decarboxylase (rxn10234_c0), EC 4.1.1.65
   2 H+ + Diisotetradecanoylphosphatidylserine -> Diisotetradecanoylphosphatidylethanolamine + CO2  (cytosol)
   Genes: WP_032006660.1

87. Phosphatidylserine syntase (n-C16:1) (rxn09209_c0), EC 2.7.8.8
   CDP-1,2-dihexadec-9-enoylglycerol + L-Serine -> phosphatidylserine dihexadec-9-enoyl + CMP + 2 H+  (cytosol)
   Genes: WP_002119541.1

88. Phosphatidylserine decarboxylase (n-C16:1) (rxn09201_c0), EC 4.1.1.65
   2 H+ + phosphatidylserine dihexadec-9-enoyl -> phosphatidylethanolamine dihexadec-9enoyl + CO2  (cytosol)
   Genes: WP_032006660.1

89. anteisopentadecanoyl-CDPdiacylglycerol-serine O-phosphatidyltransferase (rxn10230_c0), EC 2.7.8.8
   CDP-1,2-dianteisopentadecanoylglycerol + L-Serine -> Dianteisopentadecanoylphosphatidylserine + CMP + 2 H+  (cytosol)
   Genes: WP_002119541.1

90. anteisopentadecanoyl-phosphatidylserine decarboxylase (rxn10236_c0), EC 4.1.1.65
   2 H+ + Dianteisopentadecanoylphosphatidylserine -> Dianteisopentadecanoylphosphatidylethanolamine + CO2  (cytosol)
   Genes: WP_032006660.1

91. anteisoheptadecanoyl-CDPdiacylglycerol-serine O-phosphatidyltransferase (rxn10227_c0), EC 2.7.8.8
   CDP-1,2-dianteisoheptadecanoylglycerol + L-Serine -> Dianteisoheptadecanoylphosphatidylserine + CMP + 2 H+  (cytosol)
   Genes: WP_002119541.1

92. anteisoheptadecanoyl-phosphatidylserine decarboxylase (rxn10233_c0), EC 4.1.1.65
   2 H+ + Dianteisoheptadecanoylphosphatidylserine -> Dianteisoheptadecanoylphosphatidylethanolamine + CO2  (cytosol)
   Genes: WP_032006660.1

93. Phosphatidylserine syntase (n-C18:0) (rxn09210_c0), EC 2.7.8.8
   L-Serine + CDP-1,2-dioctadecanoylglycerol -> CMP + 2 H+ + phosphatidylserine dioctadecanoyl  (cytosol)
   Genes: WP_002119541.1

94. Phosphatidylserine decarboxylase (n-C18:0) (rxn09202_c0), EC 4.1.1.65
   phosphatidylserine dioctadecanoyl + 2 H+ -> phosphatidylethanolamine dioctadecanoyl + CO2  (cytosol)
   Genes: WP_032006660.1

95. Phosphatidylserine syntase (n-C12:0) (rxn09205_c0), EC 2.7.8.8
   L-Serine + CDP-1,2-didodecanoylglycerol -> CMP + 2 H+ + phosphatidylserine didodecanoyl  (cytosol)
   Genes: WP_002119541.1

96. Phosphatidylserine decarboxylase (n-C12:0) (rxn09197_c0), EC 4.1.1.65
   phosphatidylserine didodecanoyl + 2 H+ -> phosphatidylethanolamine didodecanoyl + CO2  (cytosol)
   Genes: WP_032006660.1

97. isopentadecanoyl-CDPdiacylglycerol-serine O-phosphatidyltransferase (rxn10229_c0), EC 2.7.8.8
   L-Serine + CDP-1,2-diisopentadecanoylglycerol -> CMP + 2 H+ + Diisopentadecanoylphosphatidylserine  (cytosol)
   Genes: WP_002119541.1

98. isopentadecanoyl-phosphatidylserine decarboxylase (rxn10235_c0), EC 4.1.1.65
   Diisopentadecanoylphosphatidylserine + 2 H+ -> Diisopentadecanoylphosphatidylethanolamine + CO2  (cytosol)
   Genes: WP_032006660.1

99. isoheptadecanoyl-CDPdiacylglycerol-serine O-phosphatidyltransferase (rxn10226_c0), EC 2.7.8.8
   CDP-1,2-diisoheptadecanoylglycerol + L-Serine -> Diisoheptadecanoylphosphatidylserine + CMP + 2 H+  (cytosol)
   Genes: WP_002119541.1

100. isoheptadecanoyl-phosphatidylserine decarboxylase (rxn10232_c0), EC 4.1.1.65
   2 H+ + Diisoheptadecanoylphosphatidylserine -> Diisoheptadecanoylphosphatidylethanolamine + CO2  (cytosol)
   Genes: WP_032006660.1

101. Phosphatidylserine syntase (n-C14:1) (rxn09207_c0), EC 2.7.8.8
   L-Serine + CDP-1,2-ditetradec-7-enoylglycerol -> CMP + 2 H+ + phosphatidylserine ditetradec-7-enoyl  (cytosol)
   Genes: WP_002119541.1

102. Phosphatidylserine decarboxylase (n-C14:1) (rxn09199_c0), EC 4.1.1.65
   phosphatidylserine ditetradec-7-enoyl + 2 H+ -> phosphatidylethanolamine ditetradec-7-enoyl + CO2  (cytosol)
   Genes: WP_032006660.1

103. Phosphatidylserine syntase (n-C16:0) (rxn09208_c0), EC 2.7.8.8
   L-Serine + CDP-1,2-dihexadecanoylglycerol -> CMP + 2 H+ + phosphatidylserine dihexadecanoyl  (cytosol)
   Genes: WP_002119541.1

104. Phosphatidylserine decarboxylase (n-C16:0) (rxn09200_c0), EC 4.1.1.65
   phosphatidylserine dihexadecanoyl + 2 H+ -> CO2 + phosphatidylethanolamine dihexadecanoyl  (cytosol)
   Genes: WP_032006660.1

105. anteisoheptadecanoyl-glycerol-3-phosphate O-acyltransferase (rxn10206_c0), EC 2.3.1.15
   Glycerol-3-phosphate + fa12coa -> 1-anteisoheptadecanoyl-sn-glycerol 3-phosphate + CoA  (cytosol)
   Genes: WP_005067259.1

106. glycerol-3-phosphate: acyl-coa acyltransferase (16:0) (rxn10202_c0), EC 2.3.1.15
   H+ + Glycerol-3-phosphate + Palmitoyl-CoA -> CoA + 1-hexadecanoyl-sn-glycerol 3-phosphate  (cytosol)
   Genes: WP_005067259.1

107. anteisoheptadecanoyl-CDPdiacylglycerol:sn-glycerol-3-phosphate 3-phosphatidyltransferase (rxn10260_c0), EC 2.7.8.5
   Glycerol-3-phosphate + CDP-1,2-dianteisoheptadecanoylglycerol <-> CMP + Dianteisoheptadecanoylphosphatidylglycerophosphate  (cytosol)
   Genes: WP_002114808.1

108. anteisoheptadecanoyl-Phosphatidylglycerophosphate phosphohydrolase (rxn10266_c0), EC 3.1.3.27
   Dianteisoheptadecanoylphosphatidylglycerophosphate + H2O -> Dianteisoheptadecanoylphosphatidylglycerol + Phosphate + H+  (cytosol)
   Genes: WP_017398990.1

109. isoheptadecanoyl-CDPdiacylglycerol:sn-glycerol-3-phosphate 3-phosphatidyltransferase (rxn10259_c0), EC 2.7.8.5
   Glycerol-3-phosphate + CDP-1,2-diisoheptadecanoylglycerol <-> CMP + Diisoheptadecanoylphosphatidylglycerophosphate  (cytosol)
   Genes: WP_002114808.1

110. isoheptadecanoyl-Phosphatidylglycerophosphate phosphohydrolase (rxn10265_c0), EC 3.1.3.27
   Diisoheptadecanoylphosphatidylglycerophosphate + H2O -> Diisoheptadecanoylphosphatidylglycerol + Phosphate + H+  (cytosol)
   Genes: WP_017398990.1

111. glycerol-3-phosphate acyltransferase (C16:0) (rxn08549_c0), EC 2.3.1.15
   Palmitoyl-ACP + 2 H+ + Glycerol-3-phosphate -> ACP + 1-hexadecanoyl-sn-glycerol 3-phosphate  (cytosol)
   Genes: WP_005067259.1 or WP_001279871.1

112. Lysophospholipase L1 (2-acylglycerophosphotidate, n-C16:1) (periplasm) (rxn08800_c0), EC 3.1.1.5
   H2O + 1-hexadec-9-enoyl-sn-glycerol 3-phosphate <-> 2 H+ + Glycerol-3-phosphate + hexadecenoate  (cytosol)
   Genes: WP_002115207.1 or WP_017480882.1 or WP_017480719.1

113. isotetradecanoyl-CDPdiacylglycerol:sn-glycerol-3-phosphate 3-phosphatidyltransferase (rxn10261_c0), EC 2.7.8.5
   Glycerol-3-phosphate + CDP-1,2-diisotetradecanoylglycerol <-> CMP + Diisotetradecanoylphosphatidylglycerophosphate  (cytosol)
   Genes: WP_002114808.1

114. isotetradecanoyl-Phosphatidylglycerophosphate phosphohydrolase (rxn10267_c0), EC 3.1.3.27
   Diisotetradecanoylphosphatidylglycerophosphate + H2O -> Diisotetradecanoylphosphatidylglycerol + Phosphate + H+  (cytosol)
   Genes: WP_017398990.1

115. Phosphatidylglycerol synthase (n-C12:0) (rxn09108_c0), EC 2.7.8.5
   Glycerol-3-phosphate + CDP-1,2-didodecanoylglycerol <-> CMP + Phosphatidylglycerophosphate didodecanoyl  (cytosol)
   Genes: WP_002114808.1

116. phosphatidylglycerol phosphate phosphatase (n-C14:0) (rxn09101_c0), EC 3.1.3.27
   Phosphatidylglycerophosphate didodecanoyl + H2O -> Phosphatidylglycerol didodecanoyl + Phosphate + H+  (cytosol)
   Genes: WP_017398990.1

117. Phosphatidylglycerol synthase (n-C16:1) (rxn09112_c0), EC 2.7.8.5
   Glycerol-3-phosphate + CDP-1,2-dihexadec-9-enoylglycerol <-> CMP + Phosphatidylglycerophosphate dihexadec-9-enoyl  (cytosol)
   Genes: WP_002114808.1

118. phosphatidylglycerol phosphate phosphatase (n-C16:1) (rxn09105_c0), EC 3.1.3.27
   Phosphatidylglycerophosphate dihexadec-9-enoyl + H2O -> Phosphatidylglycerol dihexadec-9-enoyl + Phosphate + H+  (cytosol)
   Genes: WP_017398990.1

119. Lysophospholipase L1 (2-acylglycerophosphoglycerol, n-C16:1) (periplasm) (rxn08814_c0), EC 3.1.1.5
   1-Acyl-sn-glycero-3-phosphoglycerol hexadec-9-enoyl + H2O <-> H+ + Glycerophosphoglycerol + hexadecenoate  (cytosol)
   Genes: WP_002115207.1 or WP_017480882.1 or WP_017480719.1

120. Glycerophosphodiester phosphodiesterase (Glycerophosphoglycerol) (rxn08669_c0), EC 3.1.4.46
   Glycerophosphoglycerol + H2O -> Glycerol + H+ + Glycerol-3-phosphate  (cytosol)
   Genes: WP_017482191.1 or WP_005803998.1

121. Lysophospholipase L2 (2-acylglycerophosphoglycerol, n-C12:0) (rxn08845_c0), EC 3.1.1.5
   2-Acyl-sn-glycero-3-phosphoglycerol dodecanoyl + H2O <-> H+ + ddca + Glycerophosphoglycerol  (cytosol)
   Genes: WP_002115207.1 or WP_017480882.1 or WP_017480719.1

122. Lysophospholipase L1 (2-acylglycerophosphoethanolamine, n-C12:0) (periplasm) (rxn08803_c0), EC 3.1.1.5
   1-Acyl-sn-glycero-3-phosphoethanolamine dodecanoyl + H2O <-> H+ + Glycerophosphoethanolamine + ddca  (cytosol)
   Genes: WP_002115207.1 or WP_017480882.1 or WP_017480719.1

123. Lysophospholipase L2 (2-acylglycerophosphoethanolamine, n-C18:1) (rxn08844_c0), EC 3.1.1.5
   2-Acyl-sn-glycero-3-phosphoethanolamine octadec-11-enoyl + H2O <-> H+ + Glycerophosphoethanolamine + octadecenoate  (cytosol)
   Genes: WP_002115207.1 or WP_017480882.1 or WP_017480719.1

124. Lysophospholipase L2 (2-acylglycerophosphoethanolamine, n-C18:0) (rxn08843_c0), EC 3.1.1.5
   2-Acyl-sn-glycero-3-phosphoethanolamine (n-C18:0) + H2O <-> H+ + Glycerophosphoethanolamine + ocdca  (cytosol)
   Genes: WP_002115207.1 or WP_017480882.1 or WP_017480719.1

125. Lysophospholipase L1 (2-acylglycerophosphoethanolamine, n-C14:0) (periplasm) (rxn08804_c0), EC 3.1.1.5
   1-Acyl-sn-glycero-3-phosphoethanolamine tetradecanoyl + H2O <-> H+ + Glycerophosphoethanolamine + Myristic acid  (cytosol)
   Genes: WP_002115207.1 or WP_017480882.1 or WP_017480719.1

126. Lysophospholipase L1 (2-acylglycerophosphoethanolamine, n-C16:0) (periplasm) (rxn08806_c0), EC 3.1.1.5
   1-Acyl-sn-glycero-3-phosphoethanolamine hexadecanoyl + H2O <-> H+ + Palmitate + Glycerophosphoethanolamine  (cytosol)
   Genes: WP_002115207.1 or WP_017480882.1 or WP_017480719.1

127. Lysophospholipase L1 (2-acylglycerophosphoglycerol, n-C16:0) (periplasm) (rxn08813_c0), EC 3.1.1.5
   1-Acyl-sn-glycero-3-phosphoglycerol hexadecanoyl + H2O <-> H+ + Palmitate + Glycerophosphoglycerol  (cytosol)
   Genes: WP_002115207.1 or WP_017480882.1 or WP_017480719.1

128. Lysophospholipase L1 (2-acylglycerophosphoglycerol, n-C18:0) (periplasm) (rxn08815_c0), EC 3.1.1.5
   1-Acyl-sn-glycero-3-phosphoglycerol octadecanoyl + H2O <-> H+ + ocdca + Glycerophosphoglycerol  (cytosol)
   Genes: WP_002115207.1 or WP_017480882.1 or WP_017480719.1

129. Phospholipase A1 (phosphatidate, n-C18:0) (periplasm) (rxn09128_c0), EC 3.1.1.32
   1,2-dioctadecanoyl-sn-glycerol 3-phosphate + H2O <-> H+ + ocdca + 2-octadecanoyl-sn-glycerol 3-phosphate  (cytosol)
   Genes: WP_002120916.1

130. Lysophospholipase L2 (2-acylglycerophosphoglycerol, n-C18:0) (rxn08850_c0), EC 3.1.1.5
   2-Acyl-sn-glycero-3-phosphoglycerol octadecanoyl + H2O <-> H+ + ocdca + Glycerophosphoglycerol  (cytosol)
   Genes: WP_002115207.1 or WP_017480882.1 or WP_017480719.1

131. Lysophospholipase L1 (2-acylglycerophosphoglycerol, n-C14:1) (periplasm) (rxn08812_c0), EC 3.1.1.5
   1-Acyl-sn-glycero-3-phosphoglycerol tetradec-7-enoyl + H2O <-> H+ + Glycerophosphoglycerol + tetradecenoate  (cytosol)
   Genes: WP_002115207.1 or WP_017480882.1 or WP_017480719.1

132. Lysophospholipase L2 (2-acylglycerophosphoglycerol, n-C14:0) (rxn08846_c0), EC 3.1.1.5
   2-Acyl-sn-glycero-3-phosphoglycerol tetradecanoyl + H2O <-> H+ + Glycerophosphoglycerol + Myristic acid  (cytosol)
   Genes: WP_002115207.1 or WP_017480882.1 or WP_017480719.1

133. Lysophospholipase L2 (2-acylglycerophosphoglycerol, n-C18:1) (rxn08851_c0), EC 3.1.1.5
   2-Acyl-sn-glycero-3-phosphoglycerol octadec-11-enoyl + H2O <-> H+ + Glycerophosphoglycerol + octadecenoate  (cytosol)
   Genes: WP_002115207.1 or WP_017480882.1 or WP_017480719.1

134. Lysophospholipase L1 (2-acylglycerophosphoglycerol, n-C12:0) (periplasm) (rxn08810_c0), EC 3.1.1.5
   1-Acyl-sn-glycero-3-phosphoglycerol dodecanoyl + H2O <-> H+ + ddca + Glycerophosphoglycerol  (cytosol)
   Genes: WP_002115207.1 or WP_017480882.1 or WP_017480719.1

135. Lysophospholipase L1 (2-acylglycerophosphoglycerol, n-C14:0) (periplasm) (rxn08811_c0), EC 3.1.1.5
   1-Acyl-sn-glycero-3-phosphoglycerol tetradecanoyl + H2O <-> H+ + Glycerophosphoglycerol + Myristic acid  (cytosol)
   Genes: WP_002115207.1 or WP_017480882.1 or WP_017480719.1

136. Lysophospholipase L1 (2-acylglycerophosphoglycerol, n-C18:1) (periplasm) (rxn08816_c0), EC 3.1.1.5
   1-Acyl-sn-glycero-3-phosphoglycerol octadec-11-enoyl + H2O <-> H+ + Glycerophosphoglycerol + octadecenoate  (cytosol)
   Genes: WP_002115207.1 or WP_017480882.1 or WP_017480719.1

137. Lysophospholipase L2 (2-acylglycerophosphoglycerol, n-C16:1) (rxn08849_c0), EC 3.1.1.5
   2-Acyl-sn-glycero-3-phosphoglycerol hexadec-9-enoyl + H2O <-> H+ + Glycerophosphoglycerol + hexadecenoate  (cytosol)
   Genes: WP_002115207.1 or WP_017480882.1 or WP_017480719.1

138. fatty-acid--CoA ligase (hexadecenoate), peroxisomal (rxn09450_c0)
   ATP + CoA + hexadecenoate -> Hexadecenoyl-CoA + PPi + AMP  (cytosol)
   Genes: WP_002121274.1

139. Lysophospholipase L2 (2-acylglycerophosphoethanolamine, n-C16:1) (rxn08842_c0), EC 3.1.1.5
   2-Acyl-sn-glycero-3-phosphoethanolamine hexadec-9-enoyl + H2O <-> H+ + Glycerophosphoethanolamine + hexadecenoate  (cytosol)
   Genes: WP_002115207.1 or WP_017480882.1 or WP_017480719.1

140. Lysophospholipase L1 (2-acylglycerophosphoethanolamine, n-C14:1) (periplasm) (rxn08805_c0), EC 3.1.1.5
   1-Acyl-sn-glycero-3-phosphoethanolamine tetradec-7-enoyl + H2O <-> H+ + Glycerophosphoethanolamine + tetradecenoate  (cytosol)
   Genes: WP_002115207.1 or WP_017480882.1 or WP_017480719.1

141. fatty-acid--CoA ligase (octadecenoate) (rxn09448_c0)
   ATP + CoA + octadecenoate -> Octadecenoyl-CoA + PPi + AMP  (cytosol)
   Genes: WP_002121274.1

142. DNA replication (rxn13783_c0)
   -> DNA replication  (cytosol)
   Genes: WP_032006852.1 or WP_017481323.1 or WP_002117626.1 or (WP_005079182.1 and WP_017481209.1 and WP_005066890.1 and (WP_002120495.1 or WP_017481628.1) and WP_002120355.1 and WP_017481207.1 and WP_065996235.1 and WP_270894018.1 and WP_017398822.1 and WP_017480538.1 and WP_017387236.1 and WP_017481208.1 and WP_017481304.1 and WP_017482275.1 and WP_270893825.1)

143. aminopeptidase (rxn12637_c0), EC 3.4.13.18
   gly-asp-L + H2O <-> L-Aspartate + Glycine  (cytosol)
   Genes: WP_017480887.1 or WP_002121088.1 or WP_002118165.1 or WP_002121215.1

144. Gly-Phe aminopeptidase (rxn12846_c0), EC 3.4.11.2
   Gly-Phe + H2O <-> L-Phenylalanine + Glycine  (cytosol)
   Genes: WP_017480887.1 or WP_002121088.1 or WP_002118165.1 or WP_002121215.1

145. aminopeptidase (rxn12641_c0), EC 3.4.13.18
   L-alanylglycine + H2O <-> Glycine + L-Alanine  (cytosol)
   Genes: WP_017480887.1 or WP_002121088.1 or WP_002118165.1 or WP_002121215.1

146. Gly-Try aminopeptidase (rxn12847_c0), EC 3.4.11.2
   Gly-Tyr + H2O <-> L-Tyrosine + Glycine  (cytosol)
   Genes: WP_017480887.1 or WP_002121088.1 or WP_002118165.1 or WP_002121215.1

147. aminopeptidase (rxn12646_c0), EC 3.4.13.18
   Gly-Gln + H2O <-> Glycine + L-Glutamine  (cytosol)
   Genes: WP_017480887.1 or WP_002121088.1 or WP_002118165.1 or WP_002121215.1

148. Gly-Cys aminopeptidase (rxn12844_c0), EC 3.4.11.2
   Gly-Cys + H2O <-> Glycine + L-Cysteine  (cytosol)
   Genes: WP_017480887.1 or WP_002121088.1 or WP_002118165.1 or WP_002121215.1

149. methionyl aminopeptidase (rxn12634_c0)
   gly-glu-L + H2O <-> L-Glutamate + Glycine  (cytosol)
   Genes: WP_017480887.1 or WP_002121088.1 or WP_002118165.1 or WP_002121215.1

150. 10-Formyltetrahydrofolate:L-glutamate ligase (ADP-forming) (rxn01210_c0), EC 6.3.2.12, 6.3.2.17
   10-Formyltetrahydrofolate + ATP + L-Glutamate -> 10-Formyl-THF-L-glutamate + ADP + Phosphate + H+  (cytosol)
   Genes: WP_017482182.1 and WP_017482182.1

151. methionyl aminopeptidase (rxn12640_c0)
   ala-L-glu-L + H2O <-> L-Glutamate + L-Alanine  (cytosol)
   Genes: WP_017480887.1 or WP_002121088.1 or WP_002118165.1 or WP_002121215.1

152. gamma-glutamyltranspeptidase family protein (rxn02792_c0), EC 2.3.2.2
   L-Glutamate + H+ + L-3-Cyanoalanine -> gamma-Glutamyl-3-aminopropiononitrile + H2O + CO2  (cytosol)
   Genes: WP_107908846.1

153. methionyl aminopeptidase (rxn12644_c0)
   ala-L-Thr-L + H2O <-> L-Threonine + L-Alanine  (cytosol)
   Genes: WP_017480887.1 or WP_002121088.1 or WP_002118165.1 or WP_002121215.1